# Mismatch repair - Xanthomonas oryzae pv. oryzicola CFBP7342
KEGG pathway xoz03430
Organism: Xanthomonas oryzae pv. oryzicola CFBP7342 (Prokaryotes > Bacteria > other Gammaproteobacteria > Xanthomonas)
Genes are placed on KEGG's reference pathway by orthology. The organism may not use every step.
Only part of this genome's gene assignments is listed here.
Class: Genetic Information Processing > Replication and repair

Genes:
sbcB (BE73_08575): exonuclease I [K01141; EC 3.1.11.1]
BE73_08675: NAD-dependent DNA ligase LigA [K01972; EC 6.5.1.2]
BE73_07325: DNA polymerase III subunit alpha [K02337; EC 2.7.7.7]
BE73_00010: DNA polymerase III subunit beta [K02338; EC 2.7.7.7]
BE73_04585: DNA polymerase III subunit chi [K02339; EC 2.7.7.7]
BE73_15040: DNA polymerase III subunit delta [K02340; EC 2.7.7.7]
BE73_18550: DNA polymerase III subunit delta' [K02341; EC 2.7.7.7]
BE73_18730: DNA polymerase III subunit epsilon [K02342; EC 2.7.7.7]
BE73_18655: DNA polymerase III subunit gamma\/tau [K02343; EC 2.7.7.7]
BE73_05575: DNA mismatch repair protein MutS [K03555]
mutL (BE73_09940): DNA mismatch repair protein MutL [K03572]
BE73_09915: exodeoxyribonuclease [K03601; EC 3.1.11.6]
BE73_14920: exodeoxyribonuclease VII small subunit [K03602; EC 3.1.11.6]
uvrD (BE73_22440): DNA-dependent helicase II [K03657; EC 5.6.2.4]
BE73_20760: DNA methyltransferase [K06223; EC 2.1.1.72]
